Pathway: Nucleotide metabolism - Prunus avium (sweet cherry)
KEGG pathway pavi01232
Organism: Prunus avium (sweet cherry) (Eukaryotes > Plants > Eudicots > Rose family)
Genes are placed on KEGG's reference pathway by orthology. The organism may not use every step.
Class: Pathway map

Deoxyribonucleotide biosynthesis, ADP/GDP/CDP/UDP => dATP/dGTP/dCTP/dUTP (module M00053, complete in this genome):
Step 1: ADP => dADP. dADP + Thioredoxin disulfide + H2O <=> Thioredoxin + ADP (R02017, EC 1.17.4.1). Catalysed by ribonucleoside-diphosphate reductase subunit M1: 110750688; ribonucleoside-diphosphate reductase subunit M2: 110747817, RNR2A (110750467), TSO2 (110764370).
Step 2: dADP <=> dATP. ATP + dADP <=> ADP + dATP (R01137, EC 2.7.4.6). Catalysed by nucleoside-diphosphate kinase: NDPK1 (110750637), NDPK2 (110752141).
Step 3: New starting compound: GDP => dGDP. dGDP + Thioredoxin disulfide + H2O <=> GDP + Thioredoxin (R02019, EC 1.17.4.1). Catalysed by ribonucleoside-diphosphate reductase subunit M1: 110750688; ribonucleoside-diphosphate reductase subunit M2: 110747817, RNR2A, TSO2.
Step 4: dGDP <=> dGTP. ATP + dGDP <=> ADP + dGTP (R01857, EC 2.7.4.6). Catalysed by nucleoside-diphosphate kinase: NDPK1, NDPK2.
Step 5: New starting compound: CDP => dCDP. dCDP + Thioredoxin disulfide + H2O <=> Thioredoxin + CDP (R02024, EC 1.17.4.1). Catalysed by ribonucleoside-diphosphate reductase subunit M1: 110750688; ribonucleoside-diphosphate reductase subunit M2: 110747817, RNR2A, TSO2.
Step 6: dCDP <=> dCTP. ATP + dCDP <=> ADP + dCTP (R02326, EC 2.7.4.6). Catalysed by nucleoside-diphosphate kinase: NDPK1, NDPK2.
Step 7: New starting compound: UDP <=> dUDP. dUDP + Thioredoxin disulfide + H2O <=> Thioredoxin + UDP (R02018, EC 1.17.4.1). Catalysed by ribonucleoside-diphosphate reductase subunit M1: 110750688; ribonucleoside-diphosphate reductase subunit M2: 110747817, RNR2A, TSO2.
Step 8: dUDP <=> dUTP. ATP + dUDP <=> ADP + dUTP (R02331, EC 2.7.4.6). Catalysed by nucleoside-diphosphate kinase: NDPK1, NDPK2.

Pyrimidine deoxyribonucleotide biosynthesis, UDP => dTTP (module M00938, complete in this genome):
Step 1: UDP <=> dUDP. Reaction R02018 (110750688, 110747817, RNR2A, TSO2), as in step 7 of module M00053.
Step 2: dUDP <=> dUTP. Reaction R02331 (NDPK1, NDPK2), as in step 8 of module M00053.
Step 3: dUTP => dUMP. dUTP + H2O <=> dUMP + Diphosphate (R02100, EC 3.6.1.23). Catalysed by dUTP diphosphatase: DUT1 (110767262).
Step 4: dUMP => dTMP. dUMP + 5,10-Methylenetetrahydrofolate <=> Dihydrofolate + dTMP (R02101, EC 2.1.1.45). Catalysed by dihydrofolate reductase / thymidylate synthase: 110768489.
Step 5: dTMP => dTDP. ATP + dTMP <=> ADP + dTDP (R02094, EC 2.7.4.9). Catalysed by dTMP kinase: 110766082, 110769451.
Step 6: dTDP <=> dTTP. ATP + dTDP <=> ADP + dTTP (R02093, EC 2.7.4.6). Catalysed by nucleoside-diphosphate kinase: NDPK1, NDPK2.

Guanine ribonucleotide biosynthesis, IMP => GDP,GTP (module M00050, complete in this genome):
Step 1: IMP => Xanthosine 5'-phosphate. IMP + NAD+ + H2O <=> Xanthosine 5'-phosphate + NADH + H+ (R01130, EC 1.1.1.205). Catalysed by IMP dehydrogenase: 110755875.
Step 2: Xanthosine 5'-phosphate => GMP. ATP + Xanthosine 5'-phosphate + Ammonia <=> AMP + Diphosphate + GMP (R01230, EC 6.3.5.2). Catalysed by GMP synthase (glutamine-hydrolysing): 110762523. Alternatively: ATP + Xanthosine 5'-phosphate + L-Glutamine + H2O <=> AMP + Diphosphate + GMP + L-Glutamate (R01231, EC 6.3.5.2). Catalysed by GMP synthase (glutamine-hydrolysing): 110762523.
Step 3: GMP <=> GDP. ATP + GMP <=> ADP + GDP (R00332, EC 2.7.4.8). Catalysed by guanylate kinase: 110750479, 110771485.
Step 4: GDP <=> GTP. ATP + GDP <=> ADP + GTP (R00330, EC 2.7.4.6). Catalysed by nucleoside-diphosphate kinase: NDPK1, NDPK2.

Pyrimidine ribonucleotide biosynthesis, UMP => UDP/UTP,CDP/CTP (module M00052, complete in this genome):
Step 1: UMP <=> UDP. ATP + UMP <=> ADP + UDP (R00158, EC 2.7.4.14, 2.7.4.22). Catalysed by uridylate kinase: 110768069; UMP-CMP kinase: 110750669, 110771797.
Step 2: UDP <=> UTP. ATP + UDP <=> ADP + UTP (R00156, EC 2.7.4.6). Catalysed by nucleoside-diphosphate kinase: NDPK1, NDPK2.
Step 3: UTP => CTP. ATP + UTP + Ammonia <=> ADP + Orthophosphate + CTP (R00571, EC 6.3.4.2). Catalysed by CTP synthase: 110746477, 110749346, 110754223, 110754834. Alternatively: ATP + UTP + L-Glutamine + H2O <=> ADP + Orthophosphate + CTP + L-Glutamate (R00573, EC 6.3.4.2). Catalysed by CTP synthase: 110746477, 110749346, 110754223, 110754834.
Step 4: CTP <=> CDP. ATP + CDP <=> ADP + CTP (R00570, EC 2.7.4.6). Catalysed by nucleoside-diphosphate kinase: NDPK1, NDPK2.

Adenine ribonucleotide biosynthesis, IMP => ADP,ATP (module M00049, complete in this genome):
Step 1: IMP => N6-(1,2-Dicarboxyethyl)-AMP. GTP + IMP + L-Aspartate <=> GDP + Orthophosphate + N6-(1,2-Dicarboxyethyl)-AMP (R01135, EC 6.3.4.4). Catalysed by adenylosuccinate synthase: 110755357, 110757221.
Step 2: N6-(1,2-Dicarboxyethyl)-AMP => AMP. N6-(1,2-Dicarboxyethyl)-AMP <=> Fumarate + AMP (R01083, EC 4.3.2.2). Catalysed by adenylosuccinate lyase: 110756160.
Step 3: AMP <=> ADP. ATP + AMP <=> 2 ADP (R00127, EC 2.7.4.3). Catalysed by adenylate kinase: 110748204, 110752618, 110761077, 110761088, ADK1 (110762994), AMK2 (110767097), 110767232; adenylate kinase: 110745840, 110770366.
Step 4: ADP <=> ATP. ATP + NDP <=> ADP + Nucleoside triphosphate (R00331, EC 2.7.4.6). Catalysed by nucleoside-diphosphate kinase: NDPK1, NDPK2.

Adenine ribonucleotide degradation, AMP => Urate (module M00958, partly present):
Step 1: AMP => IMP. AMP + H2O <=> IMP + Ammonia (R00181, EC 3.5.4.6). Catalysed by AMP deaminase: FAC1 (110768424), 110772887.
Step 2: IMP => Inosine. IMP + H2O <=> Inosine + Orthophosphate (R01126, EC 3.1.3.5). Catalysed by 5'-nucleotidase: 110752025; 5'/3'-nucleotidase: 110749113, 110755042, 110759487.
Step 3: From the substrate of step 1: AMP => Adenosine. AMP + H2O <=> Adenosine + Orthophosphate (R00183, EC 3.1.3.5). Catalysed by 5'-nucleotidase: 110752025; 5'/3'-nucleotidase: 110749113, 110755042, 110759487.
Step 4: Adenosine => Inosine. Reaction R01560. No gene is listed for this step.
Step 5: Inosine <=> Hypoxanthine. Reaction R01863. No gene is listed for this step.
Step 6: Hypoxanthine => Xanthine. Hypoxanthine + NAD+ + H2O <=> Xanthine + NADH + H+ (R01768, EC 1.17.1.4). Catalysed by xanthine dehydrogenase/oxidase: 110760280. Alternatively: Hypoxanthine + Oxygen + H2O <=> Xanthine + Hydrogen peroxide (R01769, EC 1.17.3.2). Catalysed by xanthine dehydrogenase/oxidase: 110760280.
Step 7: Xanthine => Urate. Xanthine + NAD+ + H2O <=> Urate + NADH + H+ (R02103, EC 1.17.1.4). Catalysed by xanthine dehydrogenase/oxidase: 110760280. Alternatively: Xanthine + H2O + Oxygen <=> Urate + Hydrogen peroxide (R02107, EC 1.17.3.2). Catalysed by xanthine dehydrogenase/oxidase: 110760280.

Further reactions:
* GMP => Guanosine. GMP + H2O <=> Guanosine + Orthophosphate (R01227, EC 3.1.3.5). Catalysed by 5'-nucleotidase: 110752025; 5'/3'-nucleotidase: 110749113, 110755042, 110759487.
* ADP => AMP. ADP + H2O <=> AMP + Orthophosphate (R00122, EC 3.6.1.5). Catalysed by apyrase: 110751321, 110766037; apyrase: 110770308.
* Adenine <=> AMP. AMP + Diphosphate <=> Adenine + 5-Phospho-alpha-D-ribose 1-diphosphate (R00190, EC 2.4.2.7). Catalysed by adenine phosphoribosyltransferase: 110748389, APT5 (110763752), APT3 (110765123), 110772472.
* Hypoxanthine => IMP. IMP + Diphosphate <=> Hypoxanthine + 5-Phospho-alpha-D-ribose 1-diphosphate (R01132, EC 2.4.2.8). Catalysed by hypoxanthine phosphoribosyltransferase: HGPT (110765328).
* GDP => GMP. GDP + H2O <=> GMP + Orthophosphate (R00328, EC 3.6.1.5). Catalysed by apyrase: 110751321, 110766037; apyrase: 110770308.
* dGMP => Deoxyguanosine. dGMP + H2O <=> Deoxyguanosine + Orthophosphate (R01968, EC 3.1.3.5, 3.1.3.89). Catalysed by 5'-nucleotidase: 110752025; 5'/3'-nucleotidase: 110749113, 110755042, 110759487; 5'-deoxynucleotidase: 110757764, 110760825.
* Guanine => GMP. GMP + Diphosphate <=> Guanine + 5-Phospho-alpha-D-ribose 1-diphosphate (R01229, EC 2.4.2.8). Catalysed by hypoxanthine phosphoribosyltransferase: HGPT.
* dGMP <=> dGDP. ATP + dGMP <=> ADP + dGDP (R02090, EC 2.7.4.8). Catalysed by guanylate kinase: 110750479, 110771485.
* CDP => CMP. CDP + H2O <=> CMP + Orthophosphate (R00514, EC 3.6.1.5). Catalysed by apyrase: 110751321, 110766037; apyrase: 110770308.
* Uracil => UMP. UMP + Diphosphate <=> Uracil + 5-Phospho-alpha-D-ribose 1-diphosphate (R00966, EC 2.4.2.9). Catalysed by uracil phosphoribosyltransferase: UPP (110769858).
* UMP => Uridine. UMP + H2O <=> Uridine + Orthophosphate (R00963, EC 3.1.3.5). Catalysed by 5'-nucleotidase: 110752025; 5'/3'-nucleotidase: 110749113, 110755042, 110759487.
* Uridine => UMP. ATP + Uridine <=> ADP + UMP (R00964, EC 2.7.1.48). Catalysed by uridine kinase: 110753391, 110756399, 110757775, UKL4 (110760138), UKL2 (110764416).
* Uridine => UMP. GTP + Uridine <=> GDP + UMP (R00968, EC 2.7.1.48). Catalysed by uridine kinase: 110753391, 110756399, 110757775, UKL4, UKL2.
* Uridine => Uracil. Uridine + H2O <=> Uracil + D-Ribose (R01080, EC 3.2.2.3). Catalysed by uridine nucleosidase: URH1 (110753543), URH2 (110756945).
* CMP => Cytidine. CMP + H2O <=> Cytidine + Orthophosphate (R00511, EC 3.1.3.5, 3.1.3.91). Catalysed by 5'-nucleotidase: 110752025; 5'/3'-nucleotidase: 110749113, 110755042, 110759487; 7-methylguanosine nucleotidase: 110752027.
* Cytidine => CMP. ATP + Cytidine <=> ADP + CMP (R00513, EC 2.7.1.48). Catalysed by uridine kinase: 110753391, 110756399, 110757775, UKL4, UKL2.
* CMP <=> CDP. ATP + CMP <=> ADP + CDP (R00512, EC 2.7.4.14). Catalysed by UMP-CMP kinase: 110750669, 110771797.
* Cytidine => CMP. GTP + Cytidine <=> GDP + CMP (R00517, EC 2.7.1.48). Catalysed by uridine kinase: 110753391, 110756399, 110757775, UKL4, UKL2.
* Cytidine => Uridine. Cytidine + H2O <=> Uridine + Ammonia (R01878, EC 3.5.4.5). Catalysed by cytidine deaminase: 110751152.
* dCTP => dCMP. dCTP + H2O <=> dCMP + Diphosphate (R01668, EC 3.6.1.12). Catalysed by dCTP diphosphatase: 110748989, 110757036, 110762368.
* dCMP => dUMP. dCMP + H2O <=> dUMP + Ammonia (R01663, EC 3.5.4.12). Catalysed by dCMP deaminase: 110760348.
* dUMP => dUDP. ATP + dUMP <=> ADP + dUDP (R02098, EC 2.7.4.9). Catalysed by dTMP kinase: 110766082, 110769451.
* dUMP => Deoxyuridine. dUMP + H2O <=> Deoxyuridine + Orthophosphate (R02102, EC 3.1.3.5, 3.1.3.89). Catalysed by 5'-nucleotidase: 110752025; 5'/3'-nucleotidase: 110749113, 110755042, 110759487; 5'-deoxynucleotidase: 110757764, 110760825.
* Deoxyuridine => dUMP. ATP + Deoxyuridine <=> ADP + dUMP (R02099, EC 2.7.1.21). Catalysed by thymidine kinase: TK1A (110749952), 110771632.
* dCMP => Deoxycytidine. dCMP + H2O <=> Deoxycytidine + Orthophosphate (R01664, EC 3.1.3.5, 3.1.3.89). Catalysed by 5'-nucleotidase: 110752025; 5'/3'-nucleotidase: 110749113, 110755042, 110759487; 5'-deoxynucleotidase: 110757764, 110760825.
* dCMP <=> dCDP. ATP + dCMP <=> ADP + dCDP (R01665, EC 2.7.4.14). Catalysed by UMP-CMP kinase: 110750669, 110771797.
* Deoxycytidine => Deoxyuridine. Deoxycytidine + H2O <=> Deoxyuridine + Ammonia (R02485, EC 3.5.4.5). Catalysed by cytidine deaminase: 110751152.
* dTMP => Thymidine. dTMP + H2O <=> Thymidine + Orthophosphate (R01569, EC 3.1.3.5, 3.1.3.89). Catalysed by 5'-nucleotidase: 110752025; 5'/3'-nucleotidase: 110749113, 110755042, 110759487; 5'-deoxynucleotidase: 110757764, 110760825.
* Thymidine => dTMP. ATP + Thymidine <=> ADP + dTMP (R01567, EC 2.7.1.21). Catalysed by thymidine kinase: TK1A, 110771632.
* dTDP => dTMP. dTDP + H2O <=> dTMP + Orthophosphate (R02092, EC 3.6.1.5). Catalysed by apyrase: 110751321, 110766037; apyrase: 110770308.
* dTTP => dTDP. dTTP + H2O <=> dTDP + Orthophosphate (R02095, EC 3.6.1.5). Catalysed by apyrase: 110751321, 110766037; apyrase: 110770308.
* dTTP => dTMP. dTTP + H2O <=> dTMP + Diphosphate (R11323, EC 3.6.1.9). Catalysed by ectonucleotide pyrophosphatase/phosphodiesterase family member 1/3: 110751007.
* Adenosine <=> AMP. ATP + Adenosine <=> ADP + AMP (R00185, EC 2.7.1.20). Catalysed by adenosine kinase: ADK2 (110747399), 110767821.
* Xanthine => Xanthosine 5'-phosphate. Xanthosine 5'-phosphate + Diphosphate <=> Xanthine + 5-Phospho-alpha-D-ribose 1-diphosphate (R02142, EC 2.4.2.8). Catalysed by hypoxanthine phosphoribosyltransferase: HGPT.
* Xanthosine 5'-phosphate => Xanthosine. Xanthosine 5'-phosphate + H2O <=> Xanthosine + Orthophosphate (R02719, EC 3.1.3.5). Catalysed by 5'-nucleotidase: 110752025; 5'/3'-nucleotidase: 110749113, 110755042, 110759487.
* ATP => ADP. ATP + H2O <=> ADP + Orthophosphate (R00086, EC 3.6.1.15, 3.6.1.5). Catalysed by apyrase: 110751321, 110766037; nucleoside-triphosphatase: 110748910; apyrase: 110770308.
* ATP => AMP. ATP + H2O <=> AMP + Diphosphate (R00087, EC 3.6.1.9). Catalysed by ectonucleotide pyrophosphatase/phosphodiesterase family member 1/3: 110751007.
* GTP => GDP. GTP + H2O <=> GDP + Orthophosphate (R00335, EC 3.6.1.5). Catalysed by apyrase: 110751321, 110766037; apyrase: 110770308.
* GTP => GMP. GTP + H2O <=> GMP + Diphosphate (R00426, EC 3.6.1.9). Catalysed by ectonucleotide pyrophosphatase/phosphodiesterase family member 1/3: 110751007.
* UTP => UDP. UTP + H2O <=> UDP + Orthophosphate (R00159, EC 3.6.1.5). Catalysed by apyrase: 110751321, 110766037; apyrase: 110770308.
* UTP => UMP. UTP + H2O <=> UMP + Diphosphate (R00662, EC 3.6.1.9). Catalysed by ectonucleotide pyrophosphatase/phosphodiesterase family member 1/3: 110751007.
* CTP => CMP. CTP + H2O <=> CMP + Diphosphate (R00515, EC 3.6.1.9). Catalysed by ectonucleotide pyrophosphatase/phosphodiesterase family member 1/3: 110751007.
* CTP => CDP. CTP + H2O <=> CDP + Orthophosphate (R00569, EC 3.6.1.5). Catalysed by apyrase: 110751321, 110766037; apyrase: 110770308.
* XTP => Xanthosine 5'-phosphate. XTP + H2O <=> Xanthosine 5'-phosphate + Diphosphate (R02720, EC 3.6.1.66). Catalysed by XTP/dITP diphosphohydrolase: 110750928.
* dIDP <=> dITP. ATP + dIDP <=> ADP + dITP (R03530, EC 2.7.4.6). Catalysed by nucleoside-diphosphate kinase: NDPK1, NDPK2.
* dITP => 2'-Deoxyinosine 5'-phosphate. dITP + H2O <=> 2'-Deoxyinosine 5'-phosphate + Diphosphate (R03531, EC 3.6.1.66). Catalysed by XTP/dITP diphosphohydrolase: 110750928.
* 2'-Deoxyinosine 5'-phosphate => Deoxyinosine. 2'-Deoxyinosine 5'-phosphate + H2O <=> Deoxyinosine + Orthophosphate (R12958, EC 3.1.3.5, 3.1.3.89). Catalysed by 5'-nucleotidase: 110752025; 5'/3'-nucleotidase: 110749113, 110755042, 110759487; 5'-deoxynucleotidase: 110757764, 110760825.
* ITP => IDP. ITP + H2O <=> IDP + Orthophosphate (R00719, EC 3.6.1.5). Catalysed by apyrase: 110751321, 110766037; apyrase: 110770308.
* IDP <=> ITP. ATP + IDP <=> ADP + ITP (R00722, EC 2.7.4.6). Catalysed by nucleoside-diphosphate kinase: NDPK1, NDPK2.
* IDP => IMP. IDP + H2O <=> IMP + Orthophosphate (R00961, EC 3.6.1.5). Catalysed by apyrase: 110751321, 110766037; apyrase: 110770308.
* dAMP <=> dADP. ATP + dAMP <=> ADP + dADP (R01547, EC 2.7.4.3). Catalysed by adenylate kinase: 110748204, 110752618, 110761077, 110761088, ADK1, AMK2, 110767232; adenylate kinase: 110745840, 110770366.
* dAMP => Deoxyadenosine. dAMP + H2O <=> Deoxyadenosine + Orthophosphate (R02088, EC 3.1.3.5, 3.1.3.89). Catalysed by 5'-nucleotidase: 110752025; 5'/3'-nucleotidase: 110749113, 110755042, 110759487; 5'-deoxynucleotidase: 110757764, 110760825.

Modules complete in this genome:
* Adenine ribonucleotide biosynthesis, IMP => ADP,ATP (M00049)
* Guanine ribonucleotide biosynthesis, IMP => GDP,GTP (M00050)
* Pyrimidine ribonucleotide biosynthesis, UMP => UDP/UTP,CDP/CTP (M00052)
* Deoxyribonucleotide biosynthesis, ADP/GDP/CDP/UDP => dATP/dGTP/dCTP/dUTP (M00053)
* Pyrimidine deoxyribonucleotide biosynthesis, UDP => dTTP (M00938)
